One subsystem of Lactobacillus plantarum strain KP (Tjmoutinho/Lactobacillus), a genome-scale metabolic model of Lactiplantibacillus plantarum: 7 reactions and 6 genes.
The model file names no subsystems; reactions are grouped by the subsystem or pathway that their identifiers have in BiGG, VMH, KEGG or MetaCyc, so a group may be only a fragment of its pathway.

1. rxn04723, EC 1.2.1.-
   H2O + NAD + 3-Methylsalicylaldehyde <-> NADH + 2 H+ + 3-Methylsalicylate  (cytosol)
   Genes: 1590_._287_._peg_._1652

2. (2-naphthyl)methanol:NAD+ oxidoreductase, EC 1.1.1.1
   NAD + (2-Naphthyl)methanol <-> NADH + H+ + 2-Naphthaldehyde  (cytosol)
   Genes: 1590_._287_._peg_._1242 or 1590_._287_._peg_._1401 or 1590_._287_._peg_._2500 or 1590_._287_._peg_._401 or 1590_._287_._peg_._730

3. rxn04737, EC 1.2.1.-
   H2O + NAD + 2-Naphthaldehyde <-> NADH + 2 H+ + 2-Naphthoic acid  (cytosol)
   Genes: 1590_._287_._peg_._1652

4. salicylaldehyde:NAD+ oxidoreductase, EC 1.2.1.-, 1.2.1.65
   H2O + NAD + Salicylaldehyde <-> NADH + 2 H+ + SALC  (cytosol)
   Genes: 1590_._287_._peg_._1652

5. 1-hydroxymethylnaphthalene:NAD+ oxidoreductase, EC 1.1.1.1
   NAD + 1-Naphthalenemethanol <-> NADH + H+ + 1-Naphthaldehyde  (cytosol)
   Genes: 1590_._287_._peg_._1242 or 1590_._287_._peg_._1401 or 1590_._287_._peg_._2500 or 1590_._287_._peg_._401 or 1590_._287_._peg_._730

6. rxn04727, EC 1.2.1.-
   H2O + NAD + 1-Naphthaldehyde <-> NADH + 2 H+ + 1-Naphthoic acid  (cytosol)
   Genes: 1590_._287_._peg_._1652

7. rxn04744, EC 1.2.1.-
   H2O + NAD + 4-Hydroxymethylsalicylaldehyde <-> NADH + 2 H+ + 4-Hydroxymethylsalicylate  (cytosol)
   Genes: 1590_._287_._peg_._1652

Subsystem: Naphthalene degradation